Yersinia_pestis_Pestoides_F_SEED_model (yw595/SEED): Sucrose Metabolism
Organism: Yersinia pestis Pestoides F
4 reactions and 4 genes.

reaction | equation | compartment | EC | gene rule | PMID
rxn01169: ATP:D-glucose 6-phosphotransferase | ATP + beta-D-Glucose <-> ADP + beta-D-Glucose 6-phosphate | cytosol | 2.7.1.1 | peg.2117 | -
rxn00695: ATP:alpha-D-glucose-1-phosphate adenyltransferase | ATP + Glucose-1-phosphate <-> PPi + ADPglucose | cytosol | 2.7.7.27 | peg.3251 | -
rxn00213: UTP:alpha-D-glucose-1-phosphate uridylyltransferase | UTP + Glucose-1-phosphate <-> PPi + UDP-glucose | cytosol | 2.7.7.9 | peg.1513 and peg.1514 | -
rxn00216: ATP:D-glucose 6-phosphotransferase | ATP + D-Glucose <-> ADP + D-glucose-6-phosphate | cytosol | 2.7.1.2 | peg.2117 | -